One subsystem of AGORA2 Streptococcus agalactiae CCUG 37739, a genome-scale metabolic model of Streptococcus agalactiae CCUG 37739, version 2.01: 7 reactions and 1 gene.

1. Ferrochelatase, Cytosol
   Fe2+ + Protoporphyrin => 2 H+ + Protoheme  (cytosol)

2. glutamate-1-semialdehyde aminotransferase, EC 5.4.3.8
   L-Glutamate 1-semialdehyde <=> 5-Amino-4-oxopentanoate  (cytosol)

3. Porphobilinogen Synthase, EC 4.2.1.24
   2 5-Amino-4-oxopentanoate => 2 H2O + H+ + Porphobilinogen  (cytosol)

4. Hydroxymethylbilane Synthase, EC 2.5.1.61, 4.3.1.8
   H2O + 4 Porphobilinogen => Hydroxymethylbilane + 4 Ammonium  (cytosol)

5. Uroporphyrinogen-Iii Synthase, EC 4.2.1.75
   Hydroxymethylbilane => H2O + Uroporphyrinogen III  (cytosol)

6. Uroporphyrinogen Decarboxylase (Uroporphyrinogen Iii), EC 4.1.1.37
   4 H+ + Uroporphyrinogen III => 4 CO2 + Coproporphyrinogen III  (cytosol)

7. Coproporphyrinogen Oxidase (O2 Required), EC 1.3.3.3
   Coproporphyrinogen III + 2 H+ + O2 => 2 CO2 + 2 H2O + Protoporphyrinogen IX  (cytosol)
   Genes: SAG0062_RS113240

Subsystem: Heme synthesis